One subsystem of Lactobacillus paracasei subsp. paracasei 8700:2 (Tjmoutinho/Lactobacillus), a genome-scale metabolic model of Lacticaseibacillus paracasei subsp. paracasei 8700:2: 6 reactions and 1 gene.
The model file names no subsystems; reactions are grouped by the subsystem or pathway that their identifiers have in BiGG, VMH, KEGG or MetaCyc, so a group may be only a fragment of its pathway.

1. hydroxycinnamoyl-CoA:anthocyanidin 3,5-diglucoside 5-O-glucoside-6'''-O-hydroxycinnamoyltransferase, EC 2.3.1.153
   4-Coumaroyl-CoA + Pelargonin <-> CoA + Pelargonidin 3-O-beta-D-glucoside 5-O-(6-coumaroyl-beta-D-glucoside)  (cytosol)
   Genes: 537973_._8_._peg_._1087

2. hydroxycinnamoyl-CoA:anthocyanidin 3,5-diglucoside 5-O-glucoside-6'''-O-hydroxycinnamoyltransferase, EC 2.3.1.153
   Caffeoyl-CoA + Cyanin <-> CoA + Cyanidin 3-glucoside 5-caffeoylglucoside  (cytosol)
   Genes: 537973_._8_._peg_._1087

3. hydroxycinnamoyl-CoA:anthocyanidin 3,5-diglucoside 5-O-glucoside-6'''-O-hydroxycinnamoyltransferase, EC 2.3.1.153
   Caffeoyl-CoA + Delphin <-> CoA + Delphinidin 3-glucoside 5-caffoyl-glucoside  (cytosol)
   Genes: 537973_._8_._peg_._1087

4. hydroxycinnamoyl-CoA:anthocyanidin 3,5-diglucoside 5-O-glucoside-6'''-O-hydroxycinnamoyltransferase, EC 2.3.1.153
   4-Coumaroyl-CoA + Delphin <-> CoA + Delphinidin 3-O-beta-D-glucoside 5-O-(6-coumaroyl-beta-D-glucoside)  (cytosol)
   Genes: 537973_._8_._peg_._1087

5. hydroxycinnamoyl-CoA:anthocyanidin 3,5-diglucoside 5-O-glucoside-6'''-O-hydroxycinnamoyltransferase, EC 2.3.1.153
   Caffeoyl-CoA + Pelargonin <-> CoA + Pelargonidin 3-glucoside 5-caffeoylglucoside  (cytosol)
   Genes: 537973_._8_._peg_._1087

6. hydroxycinnamoyl-CoA:anthocyanidin 3,5-diglucoside 5-O-glucoside-6'''-O-hydroxycinnamoyltransferase, EC 2.3.1.153
   4-Coumaroyl-CoA + Cyanin <-> CoA + Cyanidin 3-O-beta-D-glucoside 5-O-(6-coumaroyl-beta-D-glucoside)  (cytosol)
   Genes: 537973_._8_._peg_._1087

Subsystem: Anthocyanin biosynthesis